Lysine metabolism in Lactobacillus paracasei subsp paracasei Lpp120
Subsystem of AGORA2 Lactobacillus paracasei subsp paracasei Lpp120, a genome-scale metabolic model of Lactobacillus paracasei subsp paracasei Lpp120, version 2.01. It holds 11 reactions and 14 genes.
Reactions are grouped by the subsystem they have in other AGORA2 strains.

- N2-Acetyl-L-aminoadipyl-delta-phosphate + Nicotinamide adenine dinucleotide phosphate - reduced -> N2-Acetyl-L-aminoadipate semialdehyde + Nicotinamide adenine dinucleotide phosphate + hydrogenphosphate in the cytoplasm. Lysine biosynthesis AAA pathway 2/AcetylCoA to Lysine, encoded by WP_016387273.1 or LPP120_RS05845.
- Water + Lysopine + Nicotinamide adenine dinucleotide phosphate <-> proton + L-lysine + Nicotinamide adenine dinucleotide phosphate - reduced + Pyruvate in the cytoplasm. N2-(D-1-carboxylethyl)-L-lysine:NADP+ oxidoreductase (L-lysine-forming), encoded by WP_003594962.1 or LPP120_RS01900.
- proton + L-lysine -> 1,5-Diaminopentane + Carbon dioxide in the cytoplasm. lysine decarboxylase (EC 4.1.1.18), encoded by WP_003574507.1.
- L-Aspartate 4-semialdehyde + Pyruvate <-> 4-hydroxy-tetrahydrodipicolinate + Water + proton in the cytoplasm. 4-hydroxy-tetrahydrodipicolinate synthase, encoded by 1256223.3.1427.peg.
- 4-hydroxy-tetrahydrodipicolinate + proton + Nicotinamide adenine dinucleotide - reduced <-> Water + Nicotinamide adenine dinucleotide + 2,3,4,5-Tetrahydrodipicolinate in the cytoplasm. 4-hydroxy-tetrahydrodipicolinate reductase, encoded by 1256223.3.1426.peg.
- L-glutamate + Water + proton + 2,3,4,5-Tetrahydrodipicolinate -> LL-2,6-Diaminoheptanedioate + 2-Oxoglutarate in the cytoplasm. L,L-diaminopimelate aminotransferase (irreversible), encoded by 1256223.3.1429.peg.
- LL-2,6-Diaminoheptanedioate <-> meso-2,6-Diaminoheptanedioate in the cytoplasm. diaminopimelate epimerase (EC 5.1.1.7), encoded by LPP120_RS05850 or WP_003592633.1.
- meso-2,6-Diaminoheptanedioate + proton -> Carbon dioxide + L-lysine in the cytoplasm. diaminopimelate decarboxylase (EC 4.1.1.20), encoded by 1256223.3.186_21.peg.
- 2-Oxoglutarate + N6-Acetyl-LL-2,6-diaminoheptanedioate <-> N Acetyl L 2 amino 6 oxopimelate + L-glutamate in the cytoplasm. Acetyl-L,L-diaminopimelate aminotransferase (EC 2.6.1.-), encoded by 1256223.3.1428.peg.
- Water + Nicotinamide adenine dinucleotide + L-saccharopinate(1-) <-> L-allysine + L-glutamate + proton + Nicotinamide adenine dinucleotide - reduced in the cytoplasm. N6-(L-1,3-Dicarboxypropyl)-L-lysine:NAD+ oxidoreductase, encoded by WP_011674423.1.
- Water + N6-Acetyl-LL-2,6-diaminoheptanedioate -> LL-2,6-Diaminoheptanedioate + Acetate in the cytoplasm. N-acetyl-L,L-diaminopimelate deacetylase irreversible, encoded by 1256223.3.1432_17.peg.

Genes: 1256223.3.1429.peg, 1256223.3.1426.peg, 1256223.3.1427.peg, WP_016387273.1, LPP120_RS05845, 1256223.3.1428.peg, WP_003594962.1, LPP120_RS01900, 1256223.3.1432_17.peg, 1256223.3.186_21.peg, LPP120_RS05850, WP_003592633.1, WP_003574507.1, WP_011674423.1